One subsystem of GCF_902652195.1 (pascalaldo/bigg_models_data), a genome-scale metabolic model of an organism or community that the file does not name: 29 reactions and 51 genes.
The model file names no subsystems; reactions are grouped by the subsystem or pathway that their identifiers have in BiGG, VMH, KEGG or MetaCyc, so a group may be only a fragment of its pathway.

1. Acetaldehyde reversible transport
   Acetaldehyde [extracellular space] <=> Acetaldehyde [cytosol]
   Genes: none (spontaneous)
   MetaNetX MNXR95212

2. N-acetyl-D-mannosamine transport via PTS
   N-Acetyl-D-mannosamine [extracellular space] + Phosphoenolpyruvate [cytosol] => N-Acetyl-D-mannosamine 6-phosphate [cytosol] + Pyruvate [cytosol]
   Genes: CLOINNGCF_902652195_06050 or (CLOINNGCF_902652195_02815 and CLOINNGCF_902652195_13865)
   MetaNetX MNXR95275

3. L alanine reversible transport via proton symport
   L-Alanine [extracellular space] + H+ [extracellular space] => L-Alanine [cytosol] + H+ [cytosol]
   Genes: CLOINNGCF_902652195_03235 or CLOINNGCF_902652195_14505
   Rhea 29443, 29444; MetaNetX MNXR95704

4. Alanine-Sodium symporter
   L-Alanine [extracellular space] + Sodium [extracellular space] => L-Alanine [cytosol] + Sodium [cytosol]
   Genes: CLOINNGCF_902652195_03235 or CLOINNGCF_902652195_14505
   Rhea 29283, 29284; MetaNetX MNXR95692

5. Biotin uptake
   Biotin [extracellular space] + H+ [extracellular space] => Biotin [cytosol] + H+ [cytosol]
   Genes: CLOINNGCF_902652195_09160
   MetaNetX MNXR96334

6. Benzoate transport (diffusion)
   Benzoate [extracellular space] <=> Benzoate [cytosol]
   Genes: none (spontaneous)
   Rhea 32811, 32812; MetaNetX MNXR96370

7. CO2 transporter via diffusion
   CO2 [extracellular space] <=> CO2 [cytosol]
   Genes: none (spontaneous)
   MetaNetX MNXR96810

8. Deoxycytidine transport in via proton symport
   Deoxycytidine [extracellular space] + H+ [extracellular space] => Deoxycytidine [cytosol] + H+ [cytosol]
   Rhea 29975, 29976; MetaNetX MNXR97209

9. Deoxyribose transport via ABC system
   ATP [cytosol] + Deoxyribose [extracellular space] + H2O [cytosol] => ADP [cytosol] + Deoxyribose [cytosol] + H+ [cytosol] + Phosphate [cytosol]
   Genes: CLOINNGCF_902652195_09480 and CLOINNGCF_902652195_12520
   MetaNetX MNXR97782

10. Iron  II  transport
   Fe2+ [extracellular space] => Fe2+ [cytosol]
   Genes: CLOINNGCF_902652195_03220 or CLOINNGCF_902652195_03790 or CLOINNGCF_902652195_06080 or CLOINNGCF_902652195_06085 or CLOINNGCF_902652195_06090 or CLOINNGCF_902652195_06675 or CLOINNGCF_902652195_08570 or CLOINNGCF_902652195_20020 or CLOINNGCF_902652195_20025
   Rhea 28486, 28487; MetaNetX MNXR99505

11. Fructose transport via PEP:Pyr PTS (f6p generating)
   D-Fructose [extracellular space] + Phosphoenolpyruvate [cytosol] => D-Fructose 6-phosphate [cytosol] + Pyruvate [cytosol]
   Genes: CLOINNGCF_902652195_01745 or (CLOINNGCF_902652195_09410 and CLOINNGCF_902652195_09415) or (CLOINNGCF_902652195_17010 and CLOINNGCF_902652195_17015) or (CLOINNGCF_902652195_08525 and CLOINNGCF_902652195_18645 and CLOINNGCF_902652195_18650) or (CLOINNGCF_902652195_10740 and CLOINNGCF_902652195_14730 and CLOINNGCF_902652195_16380) or (CLOINNGCF_902652195_00490 and CLOINNGCF_902652195_01225 and CLOINNGCF_902652195_13535 and CLOINNGCF_902652195_16640) or (CLOINNGCF_902652195_04765 and CLOINNGCF_902652195_16715 and CLOINNGCF_902652195_16725 and CLOINNGCF_902652195_20725) or (CLOINNGCF_902652195_05965 and CLOINNGCF_902652195_05970 and CLOINNGCF_902652195_05975 and CLOINNGCF_902652195_05985)
   MetaNetX MNXR99662

12. Glycine reversible transport via proton symport
   Glycine [extracellular space] + H+ [extracellular space] => Glycine [cytosol] + H+ [cytosol]
   Genes: CLOINNGCF_902652195_03235
   Rhea 28899, 28900; MetaNetX MNXR100368

13. Guanine transport
   Guanine [extracellular space] <=> Guanine [cytosol]
   Genes: CLOINNGCF_902652195_16125
   MetaNetX MNXR100465

14. Guanine reversible transport via proton symport
   Guanine [extracellular space] + H+ [extracellular space] => Guanine [cytosol] + H+ [cytosol]
   Genes: CLOINNGCF_902652195_03325
   MetaNetX MNXR100466

15. H2O transport via diffusion
   H2O [extracellular space] <=> H2O [cytosol]
   Genes: none (spontaneous)
   Rhea 29667, 29668; MetaNetX MNXR98641

16. Hypoxanthine reversible transport via proton symport
   H+ [extracellular space] + Hypoxanthine [extracellular space] => H+ [cytosol] + Hypoxanthine [cytosol]
   Genes: CLOINNGCF_902652195_03325
   MetaNetX MNXR100748

17. Potassium reversible transport  via proton symport
   H+ [extracellular space] + Potassium [extracellular space] => H+ [cytosol] + Potassium [cytosol]
   Genes: CLOINNGCF_902652195_07425
   Rhea 28490, 28491; MetaNetX MNXR100951

18. Maltose transport in via proton symport
   H+ [extracellular space] + Maltose [extracellular space] => H+ [cytosol] + Maltose [cytosol]
   Genes: CLOINNGCF_902652195_04995
   MetaNetX MNXR101365

19. D mannose transport in via proton symport
   H+ [extracellular space] + D-Mannose [extracellular space] => H+ [cytosol] + D-Mannose [cytosol]
   Genes: CLOINNGCF_902652195_04995
   MetaNetX MNXR101403

20. Ammonia reversible transport
   Ammonium [extracellular space] <=> Ammonium [cytosol]
   Genes: CLOINNGCF_902652195_12710
   Rhea 28747, 28748; MetaNetX MNXR101950

21. Heme transport
   Protoheme [extracellular space] <=> Protoheme [cytosol]
   Genes: CLOINNGCF_902652195_09620
   MetaNetX MNXR102625

22. Pantothenate reversible transport via proton symport
   H+ [extracellular space] + (R)-Pantothenate [extracellular space] => H+ [cytosol] + (R)-Pantothenate [cytosol]
   MetaNetX MNXR103053

23. Spermidine transport in via proton antiport
   H+ [extracellular space] + Spermidine [cytosol] => H+ [cytosol] + Spermidine [extracellular space]
   Genes: CLOINNGCF_902652195_16265
   Rhea 28735, 28736; MetaNetX MNXR104497

24. Sucrose transport in via proton symport
   H+ [extracellular space] + Sucrose [extracellular space] => H+ [cytosol] + Sucrose [cytosol]
   Genes: CLOINNGCF_902652195_04995
   MetaNetX MNXR104640

25. Thymine reversible transport via facilated diffusion
   Thymine [extracellular space] <=> Thymine [cytosol]
   Genes: CLOINNGCF_902652195_16125
   MetaNetX MNXR104853

26. Uracil transport via facilated diffusion
   Uracil [extracellular space] <=> Uracil [cytosol]
   Genes: CLOINNGCF_902652195_16125
   Rhea 27318, 27319; MetaNetX MNXR105147

27. D xylose reversible transport
   D-Xylose [extracellular space] <=> D-Xylose [cytosol]
   Genes: CLOINNGCF_902652195_04340 and CLOINNGCF_902652195_11270 and CLOINNGCF_902652195_11275 and CLOINNGCF_902652195_16550
   MetaNetX MNXR105270

Boundary reactions, extracellular space, both ways: L Arabinitol.

Boundary reactions, cytosol, both ways: D-Aspartate.

Genes: CLOINNGCF_902652195_06050, CLOINNGCF_902652195_02815, CLOINNGCF_902652195_13865, CLOINNGCF_902652195_03235, CLOINNGCF_902652195_14505, CLOINNGCF_902652195_09160, CLOINNGCF_902652195_09480, CLOINNGCF_902652195_12520, CLOINNGCF_902652195_03220, CLOINNGCF_902652195_03790, CLOINNGCF_902652195_06080, CLOINNGCF_902652195_06085, CLOINNGCF_902652195_06090, CLOINNGCF_902652195_06675, CLOINNGCF_902652195_08570, CLOINNGCF_902652195_20020, CLOINNGCF_902652195_20025, CLOINNGCF_902652195_01745, CLOINNGCF_902652195_09410, CLOINNGCF_902652195_09415, CLOINNGCF_902652195_17010, CLOINNGCF_902652195_17015, CLOINNGCF_902652195_08525, CLOINNGCF_902652195_18645, CLOINNGCF_902652195_18650, CLOINNGCF_902652195_10740, CLOINNGCF_902652195_14730, CLOINNGCF_902652195_16380, CLOINNGCF_902652195_00490, CLOINNGCF_902652195_01225, CLOINNGCF_902652195_13535, CLOINNGCF_902652195_16640, CLOINNGCF_902652195_04765, CLOINNGCF_902652195_16715, CLOINNGCF_902652195_16725, CLOINNGCF_902652195_20725, CLOINNGCF_902652195_05965, CLOINNGCF_902652195_05970, CLOINNGCF_902652195_05975, CLOINNGCF_902652195_05985, CLOINNGCF_902652195_16125, CLOINNGCF_902652195_03325, CLOINNGCF_902652195_07425, CLOINNGCF_902652195_04995, CLOINNGCF_902652195_12710, CLOINNGCF_902652195_09620, CLOINNGCF_902652195_16265, CLOINNGCF_902652195_04340, CLOINNGCF_902652195_11270, CLOINNGCF_902652195_11275, CLOINNGCF_902652195_16550

Subsystem: Transport, extracellular